One subsystem of Clostridium_sp_M62 (aitorres2/Analysis-of-Metabolic-Interactions-in-a-Synthetic-Consortium-Including-Butyrogenic-Gut-Microbes), a genome-scale metabolic model of an organism or community that the file does not name: 12 reactions and 1 gene.

- ATP + 2'-Deoxy-5-hydroxymethylcytidine-5'-diphosphate <=> ADP + 2'-Deoxy-5-hydroxymethylcytidine-5'-triphosphate in the cytosol. ATP:2'-deoxy-5-hydroxymethylcytidine-5'-diphosphate phosphotransferase (EC 2.7.4.6), encoded by contig_24_53287_52649. KEGG R00139; MetaNetX MNXR106405.
- ATP + UDP <=> ADP + UTP in the cytosol. ATP:UDP phosphotransferase (EC 2.7.4.6), encoded by contig_24_53287_52649. KEGG R00156; MetaNetX MNXR101935.
- ATP + GDP <=> ADP + GTP in the cytosol. ATP:GDP phosphotransferase (EC 2.7.4.6), encoded by contig_24_53287_52649. KEGG R00330; MetaNetX MNXR96119.
- ATP + NDP <=> ADP + NTP in the cytosol. ATP:nucleoside-diphosphate phosphotransferase (EC 2.7.4.6), encoded by contig_24_53287_52649. KEGG R00331; MetaNetX MNXR106478.
- ATP + CDP <=> ADP + CTP in the cytosol. ATP:CDP phosphotransferase (EC 2.7.4.6), encoded by contig_24_53287_52649. KEGG R00570; MetaNetX MNXR101936.
- ATP + IDP <=> ADP + ITP in the cytosol. ATP:IDP phosphotransferase (EC 2.7.4.6), encoded by contig_24_53287_52649. KEGG R00722; MetaNetX MNXR101941.
- ATP + dADP <=> ADP + dATP in the cytosol. ATP:dADP phosphotransferase (EC 2.7.4.6), encoded by contig_24_53287_52649. KEGG R01137; MetaNetX MNXR101940.
- ATP + dGDP <=> ADP + dGTP in the cytosol. ATP:dGDP phosphotransferase (EC 2.7.4.6), encoded by contig_24_53287_52649. KEGG R01857; MetaNetX MNXR96118.
- ATP + dTDP <=> ADP + TTP in the cytosol. ATP:dTDP phosphotransferase (EC 2.7.4.6), encoded by contig_24_53287_52649. KEGG R02093; MetaNetX MNXR101937.
- ATP + dCDP <=> ADP + dCTP in the cytosol. ATP:dCDP phosphotransferase (EC 2.7.4.6), encoded by contig_24_53287_52649. KEGG R02326; MetaNetX MNXR101939.
- ATP + dUDP <=> ADP + dUTP in the cytosol. ATP:dUDP phosphotransferase (EC 2.7.4.6), encoded by contig_24_53287_52649. KEGG R02331; MetaNetX MNXR101938.
- ATP + dIDP <=> ADP + dITP in the cytosol. ATP:dIDP phosphotransferase (EC 2.7.4.6), encoded by contig_24_53287_52649. KEGG R03530; MetaNetX MNXR101934.

Subsystem: guanosine deoxyribonucleotides de novo biosynthesis I